One subsystem of AGORA2 Escherichia coli KTE198, a genome-scale metabolic model of Escherichia coli KTE198, version 2.01: 581 reactions and 114 genes.

1. Demand for ATP, Cytosolic
   ATP + Water -> ADP + proton + hydrogenphosphate  (cytosol)

2. DNA replication
   -> DNA replication  (cytosol)
   Genes: unknown genes and A157_RS05645 and (A157_RS22915 or WP_001281242.1) and (A157_RS15180 or WP_000059111.1) and A157_RS14660 and unknown genes and A157_RS18575 and A157_RS04340 and A157_RS08820 and A157_RS18640 and (WP_000710158.1 or A157_RS09760 or A157_RS18405 or WP_000918827.1) and A157_RS15185 and unknown gene and A157_RS08135 and (A157_RS00315 or WP_000126648.1 or A157_RS13045) and A157_RS14075 and A157_RS10225 and A157_RS22110 and (WP_000072067.1 or A157_RS15195) and unknown gene

3. Protein biosynthesis
   -> Protein biosynthesis  (cytosol)
   Genes: A157_RS02115 and A157_RS17220 and A157_RS11085 and A157_RS17255 and A157_RS16865 and A157_RS13835 and A157_RS20885 and A157_RS17275 and A157_RS17280 and A157_RS17250 and A157_RS12185 and A157_RS17230 and A157_RS17930 and A157_RS10205 and A157_RS17180 and A157_RS05695 and A157_RS06655 and A157_RS01305 and A157_RS15560 and A157_RS17215 and A157_RS17245 and A157_RS17240 and A157_RS17235 and A157_RS22155 and A157_RS17830 and A157_RS17595 and A157_RS18410 and A157_RS17195 and A157_RS17210 and A157_RS17825 and A157_RS15565 and (A157_RS17290 or A157_RS09625) and A157_RS17185 and A157_RS02105 and A157_RS02095 and A157_RS17190 and A157_RS17200 and A157_RS12195 and A157_RS15955 and A157_RS17260 and A157_RS17205 and A157_RS17300 and A157_RS02100 and (A157_RS12690 or A157_RS19620) and A157_RS17225 and A157_RS17080 and A157_RS17270 and A157_RS10300 and A157_RS17295 and A157_RS17265 and A157_RS17305 and unknown gene and A157_RS13840 and A157_RS23790 and (WP_000004473.1 or A157_RS17350) and A157_RS21360 and A157_RS11915 and A157_RS17315 and unknown gene and A157_RS02460 and A157_RS17590 and A157_RS13830 and A157_RS12180 and A157_RS20900 and A157_RS20615 and A157_RS15950 and A157_RS11095 and unknown gene and A157_RS15175 and (A157_RS14070 or A157_RS09620) and A157_RS02110 and A157_RS08125 and A157_RS06470 and A157_RS08550 and unknown gene and A157_RS17075 and A157_RS01355

4. RNA transcription
   -> RNA transcription  (cytosol)
   Genes: A157_RS13825 and (WP_000437371.1 or A157_RS18400) and (WP_000239730.1 or A157_RS15170) and (A157_RS17910 or WP_001031057.1) and A157_RS22445 and A157_RS18455 and A157_RS17310 and A157_RS20895 and unknown genes and A157_RS13820 and unknown gene and A157_RS21090

Boundary reactions, cytosol, leaves the system: 4-Hydroxy-benzyl alcohol; 5-deoxyribose; 5-Methylthio-D-ribose; S-Adenosyl-4-methylthio-2-oxobutanoate; glycolaldehyde; Hydroquinone; Sodium; Biotin; 5-Deoxyadenosine; glycine betaine; KDO(2)-lipid IV(A) with laurate; [ThiS protein].

Boundary reactions, cytosol, both ways: 4,5-dihydroxy-2,3-pentanedione; Produced biomass; 5,6-Dimethylbenzimidazole; Sulfur; Thiocarboxy-[ThiS protein].

Boundary reactions, extracellular space, both ways: 1,5-Diaminopentane; 1-hydroxy S-ibuprofen; 1-hydroxy S-ibuprofen-glucuronide; 1-OH-midazolam-glucuronide; 1-OH-midazolam; 2-Dehydro-3-deoxy-D-gluconate; 2-Demethylmenaquinone 8; 2-hydroxy-atorvastatin-acid / ortho-hydroxy-atorvastatin acid; 2-hydroxy-atorvastatin-acyl-glucuronide; 2-hydroxy-atorvastatin-lactone / ortho-hydroxy-atorvastatin lactone; 2-hydroxy-atorvastatin-lactone-glucuronide; 2-hydroxy-S-ibuprofen; 2-hydroxy S-ibuprofen-glucuronide; 2-Hydroxyphenylacetate; 2-Oxobutanoate; 2-Hydroxycarbamazepine; 2-Hydroxy Carbamazepine Glucuronide; 2-Hydroxymetronidazole; 2-Hydroxymetronidazole Glucuronide; L-dopa; 3-hydroxy S-ibuprofen; 3-hydroxy S-ibuprofen-glucuronide; 3-methoxy-acetaminophen; 3-Hydroxycarbamazepine; 3-Hydroxy Carbamazepine Glucuronide; 3-Hydroxydesloratadine; 3-Hydroxydesloratadine Glucuronide; 3-Hydroxy N-Desethylamiodarone (3-Hydroxy_MDEA) (M8); 3-Hydroxy N-Desethylamiodarone Glucuronide (3-Hydroxy_MDEA_Glc) (M15); 3-Hydroxymorphinan; 3-Hydroxymorphinan O-Glucuronide; 4-Aminobutanoate; 4-Aminobenzoate; 4-Dehydroxytempol; 4-Dehydroxytempol 1-O-Glucuronide; 4-OH-midazolam-glucuronide; 4-Hydroxydiclofenac; 4-Hydroxydiclofenac Glucuronide; 4-Hydroxybenzyl Ketoprofen; 4-Hydroxybenzyl Ketoprofen Glucuronide; 4-Hydroxy Levamisole (M1); 4-Hydroxy Levamisole Glucuronide; 4-Hydroxymethamphetamine; 4-Hydroxymethamphetamine Glucuronide; 4-Hydroxypropanolol; 4-Hydroxypropranolol Glucuronide; 4-Hydroxytriazolam; 4-Hydroxy Triazolam Glucuronide; 4-Hydroxyvoriconazole; 4-Hydroxyvoriconazole Glucuronide; 4-OH-midazolam; 5-Aminosalicylic Acid (Mesalamine); 5-Fluorouracil; 5-Methyltetrahydrofolate; 5-Hydroxy-Sulfapyridine; 5-Hydroxy-Sulfapyridine-O-Glucuronide; 5-hydroxy-fluvastatin; 5-hydroxy-fluvastatin-glucuronide; 6-beta-OH-gliclazide; 6-beta-OH-gliclazide-glucuronide; 6-hydroxy-fluvastatin; 6-hydroxy-fluvastatin-glucuronide; 7-Aminoclonazepam; 7-beta-OH-gliclazide; 7-beta-OH-gliclazide-glucuronide; 7-Dehydrochenodeoxycholate; 3alpha,12alpha-Dihydroxy-7-oxo-5beta-cholanate; 7-hydroxy-Efavirenz; 7-hydroxy-Efavirenz Glucuronide; 8,14-Dihydroxyefavirenz; 8,14-Dihydroxyefavirenz Glucuronide; 8-hydroxy-Efavirenz; 8-hydroxy-Efavirenz Glucuronide; chenodeoxycholate; L-cysteate(1-); N-Hydroxylated Phenacetin; N-Hydroxylated Phenacetin Glucuronide; R-6-Hydroxywarfarin; R-6-Hydroxywarfarin Glucuronate; R-7-Hydroxywarfarin; R-7-Hydroxy Warfarin Glucuronate; R-8-Hydroxywarfarin; R-8-Hydroxywarfarin Glucuronate; S-4-Hydroxywarfarin; S-4-Hydroxywarfarin Glucuronate; S-6-Hydroxywarfarin; S-6-Hydroxywarfarin Glucuronate; Acetate; N-Acetyl-5-Aminosalicylic Acid; Acetyl 4-Aminobenzoylglycine; Acetyl 4-Aminobenzoylglycine Glucuronide; Acetoacetate; Acetaldehyde; N-acetyl-D-glucosamine; N-Acetylisoniazid; acetaminophen/ paracetamol; Acetaminophen Glucuronide; Acetaminophen glucuronide; Adenosine; Adenosylcobalamin; 2-Oxoglutarate; D-alanine; L-alanine; L-alanyl-L-aspartate; L-alanyl-L-glutamine; L-alanyl-L-glutamate; L-alanylglycine; L-alanyl-L-histidine; L-alanyl-L-leucine; L-alanyl-L-threonine; Allantoin; 4-Hydroxyalprazolam; 4-Hydroxyalprazolam Glucuronide; Alpha-Hydroxyalprazolam; Alpha-Hydroxyalprazolam Glucuronide; Desmethylalfentanil (AM14); Desmethylalfentanil Glucuronide (AM14 Glucuronide); AM1c (cyclosporine); AM1c-glucuronide (cyclosporine); N-(4-Hydroxyphenyl)Propanamide (AM5); N-(4-Hydroxyphenyl)Propanamide Glucuronide (AM5 Glucuronide); Desmethylnoralfentanil (AM6); Desmethylnoralfentanil Glucuronide (AM6 Glucuronide); Amiodarone; Carboxylamiodarone (M12); Carboxylamiodarone Glucuronide (M19); Amiodarone Glucuronide (M16); 4-Aminobenzoylglycine; 4-Aminobenzoylglycine Glucuronide; Oxidation Product Of M3 M6; Amantadine M6 Glucuronide; 7-Amino Nitrozepam; L-arabinose; Arbutin; L-arginine; L-asparagine; arsenite; arsenate; L-aspartate; atorvastatin-acid; atorvastatin-acyl-glucuronide / G2; atorvastatin-ether-glucuronide -G1; atorvastatin-lactone; atorvastatin-lactone-ether-glucuronide / G3; (Bis-(P-Hydroxyphenyl)-Pyridyl-2-Methane; Bis-(P-Hydroxy-Phenyl)-Pyridyl-2-Methane Glucuronide; BILR 355; BILR M10; BILR M12; BILR M14.

Boundary reactions, extracellular space, both ways: BILR M15; BILR M16; BILR M7; Bosentan; Bosentan Glucuronide; Biotin; Butyrate; butanesulfonate; benzoate; Benzoic Acid Glucuronide; Benzamide; calcium(2+); S-carboxy ibuprofen; S-carboxy ibuprofen glucuronide; Cob(I)alamin; Cob(II)alamin; Carbamazepine; Carbamazepine Glucuronide; Cadmium; CD6168; CD6168 Glucuronide; L-cysteinylglycine; Chloramphenicol; Chloramphenicol 3-Glucuronide; Choline; Cholate; Citrate; Chloride; Celecoxib; Carboxycelecoxib; Carboxycelecoxib Glucuronide; Celecoxib Glucuronide; Clopidogrel Carboxylic Acid; Clopidogrel Acyl-Beta-D-Glucuronide; Carbon dioxide; Co2+; L-Carnitine; cerivastatin-M1; cerivastatin-M23; cytosine; crotonobetaine; Cu2+; cerivastatin-M1-glucuronide; cerivastatin-M23-glucuronide; Cyanate; Cytidine; Clonazepam; Deaminated Amiodarone (M5); Deaminated Amiodarone Glucuronide (M14); 2-deoxyadenosine; Diclofenac; Diclofenac Acyl Glucuronide; deoxycholic acid; Deoxycytidine; Di-N-Desethylamiodarone (DDEA); Di-N-Desethylamiodarone Glucuronide Conjugate (DDEA_Glc); Desmethylastemizole; Desmethylastemozole Glucuronide; Gemcitabine; 2,2-Difluorodeoxyuridine; glycochenodeoxycholate; Deoxyguanosine; 2,3-dihydroxicinnamic acid; 3-(2,3-Dihydroxyphenyl)propanoate; Digoxin; Digoxin 16-Glucuronide; Deoxyinosine; Deleobuvir; Deleobuvir Glucuronide; Dimethylamine; Dimethyl sulfide; Dimethyl sulfoxide; 5-O-Desmethyl Donepezil; 6-O-Desmethyldonepezil; Donepezil Metabolite M11; Donepezil Metabolite M12; Donepezil Metabolite M13; Donepezil Metabolite M14; Donepezil Metabolite M9; Etravarine Dihydroxylated (M4, M5, M6); Etravarine Dihydroxylated Glucuronide; Dihydroxyvoriconazole; Dihydroxyvoriconazole Glucuronide; Dopamine; 2-deoxy-D-ribose; Deoxyuridine; Dextrorphan; Dextrorphan O-Glucuronide; Efavirenz; Efavirenz Glucuronide; Eltrombopag; Eltrombopag Glucuronide (M2); Eltrombopag M3 (Glucuronide Conjugate); Eltrombopag M4 (Glucuronide Conjugate); Estradiol c; 17beta-estradiol 3-glucosiduronic acid; Estriol c; 16-Glucuronide-estriol; Estrone cytosol; estrone 3-glucosiduronic acid; ethanesulfonate; Ethanol; Ezetimibe; Ezetimibe Glucuronide; formaldehyde; 5-Fluorocytosine; Fe2+; Fe3+; Ferrichrome; Folate; Formate; D-Fructose; D-Fructuronate; L-Fucose 1-phosphate; Fumarate; fluvastatin; fluvstatin-glucuronide; des-isopropyl-dihydro-fluvastatin-tetranor; des-isopropyl-dihydro-fluvastatin-tetranor-glucuronide; D-Glucose 6-phosphate; D-Galactose; D-Galactarate; D-Galactonate; galactitol; D-Galacturonate; D-Glucosamine; gamma-butyrobetaine; glycocholate; glucuronide-conjugate of 3-methoxy-acetaminophen; D-glucose; D-gluconate; D-glucarate(2-); D-glucuronate; L-glutamine; Galantamine; Galantamine Glucuronide; L-glutamate; Glycine; Glycyl-L-asparagine; Glycyl-L-aspartate; glycine betaine; Glycerol; Glycerol 3-phosphate; glycolate; Gly-Cys; Glycyl-L-glutamine; Glycyl-L-glutamate; Glycylleucine; Glycyl-L-methionine; Glycylphenylalanine.

Boundary reactions, extracellular space, both ways: Glycylproline; Glycyl-L-tyrosine; Gemfibrozil; Gemfibrozil 1-O-Beta-Glucuronide; Gemfibrozil M1 (4-Ring Hydroxylated Metabolite); Gemfibrozil M2 (Benzyl Alcohol Metabolite); Gemfibrozil M3 (Benzoic Acid Metabolite); M3 Glucuronide; M2 Glucuronide; M1 Glucuronide; Guanosine; glucuronide-thiomethyl-acetaminophen conjugate; proton; Hydrogen; Water; Hexadecanoate (n-C16:0); hexanesulfonate; Hg2+; L-histidine; Hesperetin; Hesperetin 3,7-Diglucuronide; Hesperetin 3-O-Glucuronide (Aglycone Of Hesperidin); Hesperetin 3-O-Sulfate; Hesperetin 3-O-Glucuronide 7-Sulfate; Hesperetin 7-O-Glucuronide (Aglycone Of Hesperidin); Hesperetin 7-O-Sulfate; Hesperetin 7-O-Glucuronide 3-Sulfate; Hypoxanthine; ibuprofen-S; ibuprofen acyl glucuronide; L-Idonate; L-isoleucine; Indomethacin; Indomethacin Glucuronide; indole-3-acetate; Indole; Inosine; Indinavir; Indanyl Glucuronide M1; Isethionic acid; Isoniazid; Isosorbide 5-Mononitrate; Isosorbide 5-Mononitrate 2-Beta-D-Glucuronide; potassium; Ketoprofen (2-(3-Benzoylphenyl)Propionic Acid); Ketoprofen Glucuronide; D-lactate; L-lactate; Lactulose; Lactose; L-leucine; Losartan-E3174/ losartan-M6; Losartan; Losartan-N1-glucuronide; Losartan-M4 (glucuronide derivative); Losartan-N2-glucuronide / Losartan-M7; L-lysine; L-malate; Maltose; Maltohexaose; maltotriose; D-Mannose; D-Mannose 6-phosphate; mannotriose (beta-1,4); Midazolam; Midazolam Glucuronide; Midazolam-Glucuronide; Melibiose; methanol; D-Methionine; L-methionine; L-methionyl-L-alanine; L-methionine-R-sulfoxide; L-Methionine Sulfoxide; magnesium; Misonidazole; Misonidazole Glucuronide; Mn2+; D-Mannitol; 3-(n-Morpholino)Propanesulfonic Acid; Menaquinone 7; Menaquinone 8; Morphine; Morphine 3-Glucuronide; Morphine 6-Glucuronide; methanesulfonate; Metronidazole; Metronidazole Beta-D-Glucuronide; Sodium; Nicotinate; Nicotinamide; Nitrosochloramphenicol; Ammonium; NMN; Nitrite; Nitrate; Nisoldipine (M5); Nisoldipine (M5) Glucuronide; Norverapamil; Norverapamil Glucuronide; Nitrazepam, Benzalin, Neozepam; O2; octadecanoate (n-C18:0); O-Desmethylepigalantamine; O-Desmethylepigalantamine Glucuronide; O-Desmethylgalantamine; O-Desmethylgalantamine Glucuronide; Etravarine Monohydroxylated (M1, M2, M3); Etravarine Monohydroxylated Glucuronide (M7); P-Hydroxyphenobarbital; Phenobarbital O-Glucuronide; Ornithine; oxalate(2-); phenylacetate; Lead; p-Cresol; L-phenylalanine; Protoheme; p-hydroxyphenylpropionic acid; 3-(3-Hydroxyphenyl)Propionate Glucuronide; Phenacetin Glucuronide; hydrogenphosphate; Pimelate; (R)-Pantothenate; Propionate; Diphosphate; Phenylpropanoate; L-proline; Probenecid; Probenecid Acyl Beta-D-Glucuronide; Prontosil; Prontosil Glucuronide; Propranolol; Propranolol Glucuronide; Paroxetine Mi; Paroxetine Mii; Paroxetine Mii Glucuronide; Paroxetine Mi Glucuronide; Putrescine; pitavastatin; pitavastatin-glucuronide; pravastatin; pravastatin glucuronide; Pyridoxamine; Pyridoxal; Pyridoxine; R406; Lactam N-Glucuronide Of R406; R529; Glucuronide R529.

Boundary reactions, extracellular space, both ways: R788 (Fostamatinib); Regorafenib; regorafenib-N-ß-glucuronide; Repaglinide; Repaglinide Acyl-Beta-D-Glucuronide; D-ribose; Riboflavin; L-Rhamnose; SKF 104557 (N-Despropyl Ropinirole); SKF 104557 Carbamyl Glucuronide; SKF 96990; SKF 96990 Glucuronide; Hydroxy Ropinirole; SKF 89124 Glucuronide; rosuvastatin; rosuvastatin-glucuronide; Salicin; Sb-611855 (Intermediate Of M3); Sb_Y (Intermediate Of M4); D-glucitol; SCH 488128; SCH 57871; SCH 57871 Glucuronide; selenate; selenite; D-serine; L-serine; Nw 1689 (N-Dealkylated Safinamide); Nw 1689 Acyl Glucuronide; Sulfathiazole; Sulfathiazole Glucuronide; Siroheme; simvastatin-acyl-glucuronide; 2-Sulfamoylacetylphenol; 2-Sulfamoylacetylphenol Glucuronide; simvastatin dihydroxy acid form; SN-38; SN38 glucuronide; sulfate; Spermidine; Sulfinpyrazone; Sulfinpyrazone Glucuronide; Sulfinpyrazone Sulfone; Sulfinpyrazone Sulfone Glucuronide; Sitagliptin; Sitagliptin M3 (Ether Glucuronide Conjugate Of A Hydroxylated Derivative); Sitagliptin M4 (N-Carbomyl Glucuronide Conjugate); Stachyose; Succinate; Sucrose; sulfoacetate; D-Tagaturonate; N-(2-Methyl-3-Chlorophenyl)-Anthranilic Acid; Taurine; taurocholate; taurochenodeoxycholate; Taurodeoxycholic acid; Troglitazone; Troglitazone Glucuronide; 5,6,7,8-Tetrahydrofolate; Thiamin; L-threonine; thiomethyl-sulphoxide-conjugate-acetaminophen; Thymidine; Tolfenamic Acid; Tolfenamic Acid 1A; Tolfenamic Acid 1B; Tolfenamic Acid 1X; Tolfenamic Acid 2; Tolfenamic Acid 2A; Tolfenamic Acid 3; Tolfenamic Acid 4; N-(2-Hydroxymethyl-3-Chlorophenyl)-Anthranilic Acid; N-(2-Hydroxymethyl-3-Chloro-4-Hydroxyphenyl)-Anthranilic Acid; N-(2-Formyl-3-Chlorophenyl) Anthranilic Acid; N-(2-Methyl-3- Chloro-4-Hydroxyphenyl)-Anthranilic Acid; Tolfenamic Acid M4A; N-(2-Methyl-3-Chloro-5-Hydroxyphenyl)-Anthranilic Acid; Tolfenamic Acid M5A; Tolfenamic Acid M5B; N-(2-Carboxy-3-Chlorophenyl)-Anthranilic Acid; N-(2-Methyl-3-Chloro-4-Metoxyphenyl)-Anthranilic Acid; Telmisartan; Telmisartan Glucuronide; trimethylamine; thiomethyl-conjugate-acetaminophen; Trimethylamine N-oxide; Tolcapone; Tolcapone N-Acetyl Amino Metabolite; Tolcapone N-Acetyl Amino Glucuronide; Tolcapone Amine Derivative; Tolcapone Amine Glucuronide; Tolcapone 3-Beta-D-Glucuronide; Tempol 1-O-Glucuronide And 4-O-Glucoside; Tempol 4-O-Glucoside; Tempol 4-O-Glucuronide; Tempol Hydroxylamine; Trehalose; L-tryptophan; thiomethyl-sulphoxide-acetaminophen-glucuronide; thiosulfate(2-); tetradecanoate (n-C14:0); L-tyrosine; uracil; Uridine; L-valine; Xanthine; xanthosine; aldehydo-D-xylose; Zinc.

Subsystem: Exchange/demand reaction